Pathway: Microbial metabolism in diverse environments - Sphingobium sp. TA15 (part 1 of 2)
KEGG pathway spta01120
Organism: Sphingobium sp. TA15 (Prokaryotes > Bacteria > Alphaproteobacteria > Sphingobium)
Derived from the reference map by orthology, which does not show that the pathway is active here.
Only part of this genome's gene assignments is listed here.
Class: Pathway map

Pentose phosphate pathway, non-oxidative phase, fructose-6P => ribose-5P (module M00007, complete in this genome)
Step 1: D-Fructose 6-phosphate + D-Glyceraldehyde 3-phosphate <=> D-Erythrose 4-phosphate + D-Xylulose 5-phosphate (R01067, EC 2.2.1.1). Catalysed by transketolase: Sj15T_04670.
Step 2: D-Erythrose 4-phosphate + D-Fructose 6-phosphate <=> Sedoheptulose 7-phosphate + D-Glyceraldehyde 3-phosphate. Sedoheptulose 7-phosphate + D-Glyceraldehyde 3-phosphate <=> D-Erythrose 4-phosphate + D-Fructose 6-phosphate (R08575, EC 2.2.1.2). Catalysed by transaldolase: tal (Sj15T_19430).
Step 3: Sedoheptulose 7-phosphate + D-Glyceraldehyde 3-phosphate <=> D-Ribose 5-phosphate + D-Xylulose 5-phosphate (R01641, EC 2.2.1.1). Catalysed by transketolase: Sj15T_04670.
Step 4: D-Xylulose 5-phosphate <=> D-Ribulose 5-phosphate. Reaction R01529.
Step 5: D-Ribulose 5-phosphate <=> D-Ribose 5-phosphate. D-Ribose 5-phosphate <=> D-Ribulose 5-phosphate (R01056, EC 5.3.1.6). Catalysed by ribose 5-phosphate isomerase B: Sj15T_14620.

Entner-Doudoroff pathway, glucose-6P => glyceraldehyde-3P + pyruvate (module M00008, complete in this genome)
Step 1: beta-D-Glucose 6-phosphate <=> D-Glucono-1,5-lactone 6-phosphate. beta-D-Glucose 6-phosphate + NADP+ <=> D-Glucono-1,5-lactone 6-phosphate + NADPH + H+ (R02736, EC 1.1.1.363, 1.1.1.49). Catalysed by glucose-6-phosphate 1-dehydrogenase: zwf (Sj15T_13730).
Step 2: D-Glucono-1,5-lactone 6-phosphate <=> 6-Phospho-D-gluconate. D-Glucono-1,5-lactone 6-phosphate + H2O <=> 6-Phospho-D-gluconate (R02035, EC 3.1.1.31). Catalysed by 6-phosphogluconolactonase: pgl (Sj15T_13700).
Step 3: 6-Phospho-D-gluconate <=> 2-Dehydro-3-deoxy-6-phospho-D-gluconate. 6-Phospho-D-gluconate <=> 2-Dehydro-3-deoxy-6-phospho-D-gluconate + H2O (R02036, EC 4.2.1.12). Catalysed by phosphogluconate dehydratase: edd (Sj15T_13740).
Step 4: 2-Dehydro-3-deoxy-6-phospho-D-gluconate <=> D-Glyceraldehyde 3-phosphate + Pyruvate (R05605, EC 4.1.2.14). Catalysed by 2-dehydro-3-deoxyphosphogluconate aldolase / (4S)-4-hydroxy-2-oxoglutarate aldolase: Sj15T_13760.

Assimilatory nitrate reduction, nitrate => ammonia (module M00531, complete in this genome)
Step 1: Nitrate <=> Nitrite. Reaction R00791 or R00794 or R00796 or R00798.
Step 2: Nitrite <=> Ammonia. Ammonia + 3 NAD+ + 2 H2O <=> Nitrite + 3 NADH + 3 H+ (R00787, EC 1.7.1.4). Catalysed by nitrite reductase [NAD(P)H] large subunit: nirB (Sj15T_21170). Alternatively: Ammonia + 3 NADP+ + 2 H2O <=> Nitrite + 3 NADPH + 3 H+ (R00789, EC 1.7.1.4). Catalysed by nitrite reductase [NAD(P)H] large subunit: nirB.

CAM (Crassulacean acid metabolism), dark (module M00168, complete in this genome)
Step 1: Phosphoenolpyruvate + CO2 <=> Oxaloacetate. Orthophosphate + Oxaloacetate <=> H2O + Phosphoenolpyruvate + CO2 (R00345, EC 4.1.1.31). Catalysed by phosphoenolpyruvate carboxylase: ppc (Sj15T_25870).
Step 2: Oxaloacetate <=> (S)-Malate. (S)-Malate + NAD+ <=> Oxaloacetate + NADH + H+ (R00342, EC 1.1.1.37). Catalysed by malate dehydrogenase: mdh (Sj15T_17090).

Pentose phosphate pathway (Pentose phosphate cycle) (module M00004, partly present)
Step 1: beta-D-Glucose 6-phosphate <=> D-Glucono-1,5-lactone 6-phosphate. Reaction R02736 (zwf), as in step 1 of module M00008. Alternatively: beta-D-Glucose 6-phosphate + NAD+ <=> D-Glucono-1,5-lactone 6-phosphate + NADH + H+ (R10907, EC 1.1.1.363). Catalysed by glucose-6-phosphate 1-dehydrogenase: zwf.
Step 2: D-Glucono-1,5-lactone 6-phosphate <=> 6-Phospho-D-gluconate. Reaction R02035 (pgl), as in step 2 of module M00008.
Step 3: 6-Phospho-D-gluconate <=> D-Ribulose 5-phosphate. Reaction R01528 or R10221.
Step 4: D-Ribulose 5-phosphate <=> D-Xylulose 5-phosphate. Reaction R01529.
Step 5: From the product of step 3: D-Ribulose 5-phosphate <=> D-Ribose 5-phosphate. Reaction R01056 (Sj15T_14620), as in step 5 of module M00007.
Step 6: D-Ribose 5-phosphate + D-Xylulose 5-phosphate <=> Sedoheptulose 7-phosphate + D-Glyceraldehyde 3-phosphate. Reaction R01641 (Sj15T_04670), as in step 3 of module M00007.
Step 7: Sedoheptulose 7-phosphate + D-Glyceraldehyde 3-phosphate <=> D-Erythrose 4-phosphate + D-Fructose 6-phosphate. Reaction R08575 (tal), as in step 2 of module M00007.
Step 8: D-Erythrose 4-phosphate + D-Xylulose 5-phosphate <=> D-Fructose 6-phosphate + D-Glyceraldehyde 3-phosphate. Reaction R01067 (Sj15T_04670), as in step 1 of module M00007.
Step 9: D-Fructose 6-phosphate <=> alpha-D-Glucose 6-phosphate. alpha-D-Glucose 6-phosphate <=> D-Fructose 6-phosphate (R13199, EC 5.3.1.9). Catalysed by glucose-6-phosphate isomerase: pgi (Sj15T_08570).
Step 10: alpha-D-Glucose 6-phosphate <=> beta-D-Glucose 6-phosphate (R02739, EC 5.3.1.9). Catalysed by glucose-6-phosphate isomerase: pgi.

Reductive pentose phosphate cycle (Calvin cycle) (module M00165, partly present)
Step 1: CO2 + D-Ribulose 1,5-bisphosphate <=> 3-Phospho-D-glycerate. Reaction R00024.
Step 2: 3-Phospho-D-glycerate <=> 3-Phospho-D-glyceroyl phosphate. ATP + 3-Phospho-D-glycerate <=> ADP + 3-Phospho-D-glyceroyl phosphate (R01512, EC 2.7.2.3). Catalysed by phosphoglycerate kinase: pgk (Sj15T_04690).
Step 3: 3-Phospho-D-glyceroyl phosphate <=> D-Glyceraldehyde 3-phosphate. D-Glyceraldehyde 3-phosphate + Orthophosphate + NAD+ <=> 3-Phospho-D-glyceroyl phosphate + NADH + H+ (R01061, EC 1.2.1.12). Catalysed by glyceraldehyde 3-phosphate dehydrogenase (phosphorylating): gapA (Sj15T_04680).
Step 4: D-Glyceraldehyde 3-phosphate <=> Glycerone phosphate (R01015, EC 5.3.1.1). Catalysed by triosephosphate isomerase (TIM): cbbJ (Sj15T_07590).
Step 5: D-Glyceraldehyde 3-phosphate + Glycerone phosphate <=> D-Fructose 1,6-bisphosphate. Reaction R01068.
Step 6: D-Fructose 1,6-bisphosphate <=> D-Fructose 6-phosphate. D-Fructose 1,6-bisphosphate + H2O <=> D-Fructose 6-phosphate + Orthophosphate (R00762, EC 3.1.3.11). Catalysed by fructose-1,6-bisphosphatase I: fbp (Sj15T_03170); fructose-1,6-bisphosphatase II / sedoheptulose-1,7-bisphosphatase: Sj15T_33600.
Step 7: D-Fructose 6-phosphate + D-Glyceraldehyde 3-phosphate <=> D-Erythrose 4-phosphate + D-Xylulose 5-phosphate. Reaction R01067 (Sj15T_04670), as in step 1 of module M00007.
Step 8: D-Erythrose 4-phosphate + Glycerone phosphate <=> Sedoheptulose 1,7-bisphosphate. Reaction R01829.
Step 9: From the product of step 7: D-Erythrose 4-phosphate + D-Fructose 6-phosphate <=> Sedoheptulose 7-phosphate + D-Glyceraldehyde 3-phosphate. Reaction R08575 (tal), as in step 2 of module M00007.
Step 10: From the product of step 8: Sedoheptulose 1,7-bisphosphate <=> Sedoheptulose 7-phosphate. Sedoheptulose 1,7-bisphosphate + H2O <=> Sedoheptulose 7-phosphate + Orthophosphate (R01845, EC 3.1.3.11, 3.1.3.37). Catalysed by fructose-1,6-bisphosphatase II / sedoheptulose-1,7-bisphosphatase: Sj15T_33600.
Step 11: Sedoheptulose 7-phosphate + D-Glyceraldehyde 3-phosphate <=> D-Ribose 5-phosphate + D-Xylulose 5-phosphate. Reaction R01641 (Sj15T_04670), as in step 3 of module M00007.
Step 12: D-Ribose 5-phosphate <=> D-Ribulose 5-phosphate. Reaction R01056 (Sj15T_14620), as in step 5 of module M00007.
Step 13: From the product of step 11: D-Xylulose 5-phosphate <=> D-Ribulose 5-phosphate. Reaction R01529.
Step 14: D-Ribulose 5-phosphate <=> D-Ribulose 1,5-bisphosphate. Reaction R01523.

Catechol ortho-cleavage, catechol => 3-oxoadipate (module M00568, partly present)
Step 1: Catechol <=> cis,cis-Muconate. Catechol + Oxygen <=> cis,cis-Muconate (R00817, EC 1.13.11.1). Catalysed by catechol 1,2-dioxygenase: catA (Sj15T_17890).
Step 2: cis,cis-Muconate <=> (S)-5-Oxo-2,5-dihydrofuran-2-acetate (R06989, EC 5.5.1.1). Catalysed by muconate cycloisomerase: catB_1 (Sj15T_14000), catB_2 (Sj15T_17910).
Step 3: (S)-5-Oxo-2,5-dihydrofuran-2-acetate <=> 2-Oxo-2,3-dihydrofuran-5-acetate. Reaction R06990.
Step 4: 2-Oxo-2,3-dihydrofuran-5-acetate <=> 3-Oxoadipate. 2-Oxo-2,3-dihydrofuran-5-acetate + H2O <=> 3-Oxoadipate (R02991, EC 3.1.1.24). Catalysed by 3-oxoadipate enol-lactonase: pcaD (Sj15T_10930).

Galacturonate degradation, bacteria, galacturonate => pyruvate + glyceraldehyde-3P (module M00631, partly present)
Step 1: D-Galacturonate <=> D-Tagaturonate (R01983, EC 5.3.1.12). Catalysed by glucuronate isomerase: uxaC (Sj15T_37760).
Step 2: D-Tagaturonate <=> D-Altronate. Reaction R02555.
Step 3: D-Altronate <=> 2-Dehydro-3-deoxy-D-gluconate. Reaction R01540.
Step 4: 2-Dehydro-3-deoxy-D-gluconate <=> 2-Dehydro-3-deoxy-6-phospho-D-gluconate. ATP + 2-Dehydro-3-deoxy-D-gluconate <=> ADP + 2-Dehydro-3-deoxy-6-phospho-D-gluconate (R01541, EC 2.7.1.45). Catalysed by 2-dehydro-3-deoxygluconokinase: kdgK (Sj15T_15470).
Step 5: 2-Dehydro-3-deoxy-6-phospho-D-gluconate <=> Pyruvate + D-Glyceraldehyde 3-phosphate. Reaction R05605 (Sj15T_13760), as in step 4 of module M00008.

Further reactions
Acetyl-CoA <=> Malonyl-CoA. ATP + Acetyl-CoA + HCO3- <=> ADP + Orthophosphate + Malonyl-CoA (R00742, EC 6.4.1.2). Catalysed by acetyl-CoA carboxylase carboxyl transferase subunit beta: accD (Sj15T_14260).
3-Hydroxypropionyl-CoA <=> Propenoyl-CoA. 3-Hydroxypropionyl-CoA <=> Propenoyl-CoA + H2O (R03045, EC 4.2.1.116). Catalysed by 3-hydroxypropionyl-coenzyme A dehydratase: Sj15T_38460.
Propanoyl-CoA <=> (S)-Methylmalonyl-CoA. ATP + Propanoyl-CoA + HCO3- <=> ADP + Orthophosphate + (S)-Methylmalonyl-CoA (R01859, EC 6.4.1.3). Catalysed by propionyl-CoA carboxylase alpha subunit: pccA (Sj15T_08490).
(R)-Methylmalonyl-CoA <=> Succinyl-CoA (R00833, EC 5.4.99.2). Catalysed by methylmalonyl-CoA mutase: mcmA (Sj15T_08510).
Succinate <=> Fumarate. Quinone + Succinate <=> Hydroquinone + Fumarate (R02164, EC 1.3.5.1). Catalysed by succinate dehydrogenase flavoprotein subunit: sdhA (Sj15T_02420); succinate dehydrogenase iron-sulfur subunit: sdhB (Sj15T_17120).
Fumarate <=> (S)-Malate. (S)-Malate <=> Fumarate + H2O (R01082, EC 4.2.1.2). Catalysed by fumarate hydratase, class II: fumC1 (Sj15T_07050).
4-Hydroxybutyryl-CoA <=> Crotonoyl-CoA. 4-Hydroxybutyryl-CoA <=> Crotonoyl-CoA + H2O (R10782, EC 4.2.1.120). Catalysed by 4-hydroxybutyryl-CoA dehydratase / vinylacetyl-CoA-Delta-isomerase: Sj15T_38150.
(S)-3-Hydroxybutanoyl-CoA <=> Acetoacetyl-CoA. (S)-3-Hydroxybutanoyl-CoA + NAD+ <=> Acetoacetyl-CoA + NADH + H+ (R01975, EC 1.1.1.35). Catalysed by 3-hydroxyacyl-CoA dehydrogenase: Sj15T_28810.
Acetoacetyl-CoA <=> Acetyl-CoA. 2 Acetyl-CoA <=> CoA + Acetoacetyl-CoA (R00238, EC 2.3.1.9). Catalysed by acetyl-CoA C-acetyltransferase: thlA (Sj15T_40100).
gamma-Oxalocrotonate <=> 2-Hydroxy-2,4-pentadienoate. gamma-Oxalocrotonate <=> 2-Hydroxy-2,4-pentadienoate + CO2 (R02602, EC 4.1.1.77). Catalysed by 2-oxo-3-hexenedioate decarboxylase: Sj15T_03520.
4-Hydroxy-2-oxopentanoate <=> Pyruvate + Acetaldehyde. Acetaldehyde + Pyruvate <=> 4-Hydroxy-2-oxopentanoate (R00750, EC 4.1.3.39). Catalysed by 4-hydroxy-2-oxovalerate/4-hydroxy-2-oxohexanoate aldolase: mhpE (Sj15T_03550).
Acetaldehyde <=> Acetyl-CoA. Acetaldehyde + CoA + NAD+ <=> Acetyl-CoA + NADH + H+ (R00228, EC 1.2.1.10). Catalysed by acetaldehyde/propanal dehydrogenase: mhpF (Sj15T_03540).
2-Oxo-5-methyl-cis-muconate <=> 2-Hydroxy-cis-hex-2,4-dienoate. 2-Oxo-5-methyl-cis-muconate <=> 2-Hydroxy-cis-hex-2,4-dienoate + CO2 (R05374, EC 4.1.1.77). Catalysed by 2-oxo-3-hexenedioate decarboxylase: Sj15T_03520.
4-Hydroxy-2-oxohexanoic acid <=> Pyruvate + Propanal. Propanal + Pyruvate <=> 4-Hydroxy-2-oxohexanoic acid (R05298, EC 4.1.3.43). Catalysed by 4-hydroxy-2-oxovalerate/4-hydroxy-2-oxohexanoate aldolase: mhpE.
Propanal <=> Propanoyl-CoA. Propanal + NAD+ + CoA <=> Propanoyl-CoA + NADH + H+ (R09097, EC 1.2.1.87). Catalysed by acetaldehyde/propanal dehydrogenase: mhpF.
Succinate <=> Succinyl-CoA. ATP + Succinate + CoA <=> ADP + Orthophosphate + Succinyl-CoA (R00405, EC 6.2.1.5). Catalysed by succinyl-CoA synthetase alpha subunit: sucD (Sj15T_17080); succinyl-CoA synthetase beta subunit: sucC (Sj15T_03260).
Oxaloacetate + Acetyl-CoA <=> Citrate. Citrate + CoA <=> Acetyl-CoA + H2O + Oxaloacetate (R00351, EC 2.3.3.1). Catalysed by citrate synthase: cisY (Sj15T_00770).
2-Oxoglutarate <=> L-Glutamate. L-Glutamate + NADP+ + H2O <=> 2-Oxoglutarate + Ammonia + NADPH + H+ (R00248, EC 1.4.1.13). Catalysed by glutamate synthase (NADPH) large chain: Sj15T_29740; glutamate synthase (NADPH) small chain: gltD (Sj15T_29760).
L-Lysine <=> D-Lysine (R00460, EC 5.1.1.10). Catalysed by amino-acid racemase: Sj15T_01070.
Glycine <=> L-Serine. 5,10-Methylenetetrahydrofolate + Glycine + H2O <=> Tetrahydrofolate + L-Serine (R00945, EC 2.1.2.1). Catalysed by glycine hydroxymethyltransferase: glyA (Sj15T_14630).
2-Phospho-D-glycerate <=> Phosphoenolpyruvate. 2-Phospho-D-glycerate <=> Phosphoenolpyruvate + H2O (R00658, EC 4.2.1.11). Catalysed by enolase 1/2/3: eno (Sj15T_06010).
trans-Cinnamate <=> cis-3-(3-Carboxyethenyl)-3,5-cyclohexadiene-1,2-diol. trans-Cinnamate + Oxygen + NADH + H+ <=> cis-3-(3-Carboxyethenyl)-3,5-cyclohexadiene-1,2-diol + NAD+ (R06783, EC 1.14.12.19). Catalysed by 3-phenylpropionate/trans-cinnamate dioxygenase ferredoxin reductase component: Sj15T_17960.
2-(1,2-Epoxy-1,2-dihydrophenyl)acetyl-CoA <=> 2-Oxepin-2(3H)-ylideneacetyl-CoA (R09837, EC 5.3.3.18). Catalysed by 2-(1,2-epoxy-1,2-dihydrophenyl)acetyl-CoA isomerase: Sj15T_29450, paaG_3 (Sj15T_38230).
3-Oxo-5,6-dehydrosuberyl-CoA <=> 5-Carboxy-2-pentenoyl-CoA. 3-Oxo-5,6-dehydrosuberyl-CoA + CoA <=> 5-Carboxy-2-pentenoyl-CoA + Acetyl-CoA (R09839, EC 2.3.1.223). Catalysed by 2-(1,2-epoxy-1,2-dihydrophenyl)acetyl-CoA isomerase: Sj15T_29450, paaG_3.
Acetate <=> Acetyl-CoA. ATP + Acetate + CoA <=> AMP + Diphosphate + Acetyl-CoA (R00235, EC 6.2.1.1). Catalysed by acetyl-CoA synthetase: acsA_1 (Sj15T_26020), acsA_2 (Sj15T_39900).
10-Formyltetrahydrofolate <=> 5,10-Methenyltetrahydrofolate. 5,10-Methenyltetrahydrofolate + H2O <=> 10-Formyltetrahydrofolate + H+ (R01655, EC 3.5.4.9). Catalysed by methylenetetrahydrofolate dehydrogenase (NADP+) / methenyltetrahydrofolate cyclohydrolase: folD (Sj15T_33130).
5,10-Methenyltetrahydrofolate <=> 5,10-Methylenetetrahydrofolate. 5,10-Methylenetetrahydrofolate + NADP+ <=> 5,10-Methenyltetrahydrofolate + NADPH (R01220, EC 1.5.1.5). Catalysed by methylenetetrahydrofolate dehydrogenase (NADP+) / methenyltetrahydrofolate cyclohydrolase: folD.
(2R)-3-Sulfolactate <=> 3-Sulfopyruvate. (2R)-3-Sulfolactate + NAD+ <=> 3-Sulfopyruvate + NADH + H+ (R07136, EC 1.1.1.37). Catalysed by malate dehydrogenase: mdh.
4-Phospho-L-aspartate <=> L-Aspartate 4-semialdehyde. L-Aspartate 4-semialdehyde + Orthophosphate + NADP+ <=> 4-Phospho-L-aspartate + NADPH + H+ (R02291, EC 1.2.1.11). Catalysed by aspartate-semialdehyde dehydrogenase: asd (Sj15T_08360).
Oxaloacetate <=> Phosphoenolpyruvate. ATP + Oxaloacetate <=> ADP + Phosphoenolpyruvate + CO2 (R00341, EC 4.1.1.49). Catalysed by phosphoenolpyruvate carboxykinase (ATP): pckA (Sj15T_02500).
Sulfate <=> Adenylyl sulfate. ATP + Sulfate <=> Diphosphate + Adenylyl sulfate (R00529, EC 2.7.7.4). Catalysed by sulfate adenylyltransferase subunit 2: cysD (Sj15T_34990).
3-(Methylthio)propanoyl-CoA <=> 3-(Methylthio)acryloyl-CoA. 3-(Methylthio)propanoyl-CoA + Acceptor <=> 3-(Methylthio)acryloyl-CoA + Reduced acceptor (R11130, EC 1.3.99.41). Catalysed by 3-(methylsulfanyl)propanoyl-CoA dehydrogenase: Sj15T_36110.
Benzene <=> Phenol. Benzene + Oxygen + NADH + H+ <=> Phenol + NAD+ + H2O (R10042, EC 1.14.13.244). Catalysed by phenol/toluene 2-monooxygenase (NADH) P1/A1: mphL (Sj15T_03630); phenol/toluene 2-monooxygenase (NADH) P5/A5: mphP (Sj15T_03670).
Phenol <=> Catechol. Phenol + Oxygen + NADH + H+ <=> Catechol + NAD+ + H2O (R10043, EC 1.14.13.244). Catalysed by phenol/toluene 2-monooxygenase (NADH) P1/A1: mphL; phenol/toluene 2-monooxygenase (NADH) P5/A5: mphP.
Anthranilate <=> Catechol. Anthranilate + Oxygen + NADH + H+ <=> Catechol + Ammonia + CO2 + NAD+ (R00823, EC 1.14.12.1). Catalysed by anthranilate 1,2-dioxygenase ferredoxin component: Sj15T_17950.
Anthranilate <=> Catechol. Anthranilate + Oxygen + NADPH + H+ <=> Catechol + Ammonia + CO2 + NADP+ (R00825, EC 1.14.12.1). Catalysed by anthranilate 1,2-dioxygenase ferredoxin component: Sj15T_17950.
Fumarate + Acetoacetate <=> 4-Fumarylacetoacetate. Acetoacetate + Fumarate <=> 4-Fumarylacetoacetate + H2O (R01364, EC 3.7.1.2). Catalysed by fumarylacetoacetase: fahA (Sj15T_35980).
(S)-Malate <=> Glyoxylate. (S)-Malate + CoA <=> Acetyl-CoA + H2O + Glyoxylate (R00472, EC 2.3.3.9). Catalysed by malate synthase: glcB (Sj15T_14450).
Pyruvate <=> Phosphoenolpyruvate. ATP + Pyruvate <=> ADP + Phosphoenolpyruvate (R00200, EC 2.7.1.40). Catalysed by pyruvate kinase: Sj15T_25810.
Pyruvate <=> Acetyl-CoA. Pyruvate + CoA + NAD+ <=> Acetyl-CoA + CO2 + NADH + H+ (R00209, EC 1.2.1.104). Catalysed by pyruvate dehydrogenase E1 component subunit alpha: pdhA (Sj15T_06030); pyruvate dehydrogenase E2 component (dihydrolipoyllysine-residue acetyltransferase): Sj15T_13530.
4-Methylcatechol <=> 3-Methyl-cis,cis-hexadienedioate. 4-Methylcatechol + Oxygen <=> 3-Methyl-cis,cis-hexadienedioate (R05299, EC 1.13.11.1). Catalysed by catechol 1,2-dioxygenase: catA.
3-Methyl-cis,cis-hexadienedioate <=> 3-Methylmuconolactone (R09229, EC 5.5.1.1). Catalysed by muconate cycloisomerase: catB_1, catB_2.
L-Glutamate <=> L-Glutamine. 2 L-Glutamate + NADP+ <=> L-Glutamine + 2-Oxoglutarate + NADPH + H+ (R00114, EC 1.4.1.13). Catalysed by glutamate synthase (NADPH) large chain: Sj15T_29740; glutamate synthase (NADPH) small chain: gltD.
L-Glutamate <=> 2-Oxoglutarate. L-Glutamate + NAD+ + H2O <=> 2-Oxoglutarate + Ammonia + NADH + H+ (R00243, EC 1.4.1.2). Catalysed by glutamate dehydrogenase: Sj15T_01010.
2-Oxoglutarate <=> Succinyl-CoA. 2-Oxoglutarate + CoA + NAD+ <=> Succinyl-CoA + CO2 + NADH + H+ (R08549, EC 1.2.1.105). Catalysed by 2-oxoglutarate dehydrogenase E1 component: sucA (Sj15T_17070); 2-oxoglutarate dehydrogenase E2 component (dihydrolipoamide succinyltransferase): sucB (Sj15T_17060).
L-Glutamate <=> L-Glutamyl-tRNA(Glu). tRNA(Glu) + L-Glutamate + ATP <=> L-Glutamyl-tRNA(Glu) + Diphosphate + AMP (R05578, EC 6.1.1.17). Catalysed by glutamyl-tRNA synthetase: gltX2 (Sj15T_00760), gltX (Sj15T_30530).
5-Aminolevulinate <=> Porphobilinogen. 2 5-Aminolevulinate <=> Porphobilinogen + 2 H2O (R00036, EC 4.2.1.24). Catalysed by porphobilinogen synthase: hemB (Sj15T_13790).
Porphobilinogen <=> Hydroxymethylbilane. 4 Porphobilinogen + H2O <=> Hydroxymethylbilane + 4 Ammonia (R00084, EC 2.5.1.61). Catalysed by hydroxymethylbilane synthase: hemC (Sj15T_30490).
